The Consensus Genome-Scale Metabolic Model of Yeast (hongzhonglu/digital_cell_course): Alanine, aspartate and glutamate metabolism
Organism: Saccharomyces cerevisiae S288C
14 reactions and 15 genes.

- 1-pyrroline-5-carboxylate + 2 H2O + NAD => H+ + L-glutamate + NADH in the mitochondrion. 1-pyrroline-5-carboxylate dehydrogenase (EC 1.2.1.88), encoded by PUT2 [YHR037W]. PMID 387737. rxnDirection curated (PR #227)
- 2-oxoglutarate + L-alanine <=> L-glutamate + pyruvate in the mitochondrion. L-alanine transaminase (EC 2.6.1.2), encoded by ALT1 [YLR089C].
- glyoxylate + L-alanine => L-glycine + pyruvate in the cytoplasm. alanine glyoxylate aminotransferase (EC 2.6.1.44), encoded by AGX1 [YFL030W].
- 2-oxoglutarate + L-aspartate <=> L-glutamate + oxaloacetate in the peroxisome. aspartate transaminase (EC 2.6.1.1), encoded by AAT2 [YLR027C]. PMID 9288922.
- H2O + 2-Oxoglutaramate <=> 2-oxoglutarate + ammonium in the cytoplasm. Monoamide of a dicarboxylic acid amidohydrolase (EC 3.5.1.3), encoded by NIT3 [YLR351C]. added after new annotation (PR #142)
- 2-oxoglutarate + gamma-aminobutyrate => L-glutamate + succinic semialdehyde in the cytoplasm. 4-aminobutyrate transaminase (EC 2.6.1.19), encoded by UGA1 [YGR019W]. PMID 10590462.
- 2-oxoglutarate + L-aspartate <=> L-glutamate + oxaloacetate in the cytoplasm. aspartate transaminase (EC 2.6.1.1), encoded by AAT2 [YLR027C]. PMID 1859361.
- H+ + L-glutamate => carbon dioxide + gamma-aminobutyrate in the cytoplasm. glutamate decarboxylase (EC 4.1.1.15), encoded by GAD1 [YMR250W]. PMID 11031268.
- H2O + L-glutamate + NAD => 2-oxoglutarate + ammonium + H+ + NADH in the cytoplasm. glutamate dehydrogenase (NAD) (EC 1.4.1.2), encoded by GDH2 [YDL215C]. PMID 14554197.
- 2-oxoglutarate + ammonium + H+ + NADPH => H2O + L-glutamate + NADP(+) in the cytoplasm. glutamate dehydrogenase (NADP) (EC 1.4.1.4), encoded by GDH3 [YAL062W] or GDH1 [YOR375C].
- ammonium + ATP + L-glutamate => ADP + H+ + L-glutamine + phosphate in the cytoplasm. glutamine synthetase (EC 6.3.1.2), encoded by GLN1 [YPR035W]. PMID 9611819.
- ATP + H2O + L-aspartate + L-glutamine => AMP + diphosphate + H+ + L-asparagine + L-glutamate in the cytoplasm. asparagine synthase (glutamine-hydrolysing) (EC 6.3.5.4), encoded by ASN2 [YGR124W] or ASN1 [YPR145W]. PMID 9881155.
- H2O + L-asparagine => ammonium + L-aspartate in the cytoplasm. L-asparaginase (EC 3.5.1.1), encoded by ASP1 [YDR321W]. PMID 8026756.
- H2O + NADP(+) + succinic semialdehyde => 2 H+ + NADPH + succinate in the cytoplasm. succinate-semialdehyde dehydrogenase (NADP) (EC 1.2.1.16), encoded by UGA2 [YBR006W]. PMID 11031268.

Genes: PUT2, UGA1, AGX1, ASN2, ASN1, AAT2, GAD1, GDH2, GDH3, GDH1, GLN1, ALT1, ASP1, UGA2, NIT3